1232659.5 (emmamglass/Bacterial_Pathogens_GENRE_Database), a genome-scale metabolic model of Haemophilus influenzae 2019: subsystems with one or two reactions
The model file names no subsystems; reactions are grouped by the subsystem or pathway that their identifiers have in BiGG, VMH, KEGG or MetaCyc, so a group may be only a fragment of its pathway.
The model names genes by KEGG entries, such as hin:HI1233. These are probably homologs, not this organism's own genes.

1. Pyruvate Dehydrogenase, EC 1.2.1.-, 1.2.1.M10, 1.2.4.1
   CoA + NAD + Pyruvate <-> NADH + Acetyl-CoA + CO2  (cytosol)
   Genes: hin:HI1233 or hif:HIBPF_06070 or spho:C3E99_02635 or hip:CGSHiEE_03900
Subsystem: pyruvate fermentation to acetate and lactate I

1. 2-Hydroxy-5-Methyl-Cis,Cis-Muconate 2-Oxo-5-Methyl-Cis-Muconate Isomerase, EC 5.3.2.-
   2-Hydroxy-5-methyl-cis,cis-muconate <-> 2-Oxo-5-methyl-cis-muconate  (cytosol)
   Genes: byi:BYI23_B008580
Subsystem: Xylene degradation

1. Succinyl-Coa:Acetoacetate Coa-Transferase, EC 2.8.3.5
   Acetoacetate + Succinyl-CoA <-> Acetoacetyl-CoA + Succinate  (cytosol)
   Genes: bfv:C628_06315
Subsystem: Synthesis and degradation of ketone bodies

1. Atp:3'-Dephospho-Coa 5-Triphosphoribosyltransferase, EC 2.4.2.52, 2.7.8.25
   Dephospho-CoA + ATP <-> 2'-(5''-triphosphoribosyl)-3'-dephospho-CoA + Adenine  (cytosol)
   Genes: hie:R2846_0626
Subsystem: citrate lyase activation

1. GDPmannose:dolichyl-phosphate O-beta-D-mannosyltransferase, EC 2.4.1.83
   GDP-mannose + Dolichyl phosphate + H+ <-> Dolichyl phosphate D-mannose + GDP  (cytosol)
   Genes: msub:BK009_05120
Subsystem: N-Glycan biosynthesis

1. Sulfatide sulfohydrolase, EC 3.1.6.1, 3.1.6.8
   Sulfatide + H2O <-> Sulfate + Cerebroside + H+  (cytosol)
   Genes: vir:X953_15095 or agd:FRZ59_08675
2. Acylneuraminyl hydrolase, EC 3.2.1.18
   Cerebroside + 5-acetamido-3,5-dideoxy-D-glycero-beta-D-galacto-non-2-ulopyranosonate <-> GM4 + H2O  (cytosol)
   Genes: fcl:A4G17_07460
Subsystem: Sphingolipid metabolism

1. Estrone 3-sulfate sulfohydrolase, EC 3.1.6.1, 3.1.6.2
   Estrone 3-sulfate + H2O -> Estrone + Sulfate + H+  (cytosol)
   Genes: vir:X953_15095 or agd:FRZ59_08675
Subsystem: Steroid hormone biosynthesis

1. 2-Oxoglutarate dehydrogenase complex, EC 1.2.1.M9, 1.2.4.2, 1.8.1.4
   NAD + CoA + 2-Oxoglutarate <-> NADH + CO2 + Succinyl-CoA  (cytosol)
   Genes: hif:HIBPF_06070 or hia:H733_0822 or hiq:CGSHiGG_01995 or spho:C3E99_02635
Subsystem: superpathway of cytosolic glycolysis (plants), pyruvate dehydrogenase and TCA cycle

1. D-Arabinose-5-Phosphate Aldose-Ketose-Isomerase, EC 5.3.1.13
   D-Ribulose5-phosphate <-> D-Arabinose5-phosphate  (cytosol)
   Genes: hie:R2846_0716
Subsystem: superpathway of (Kdo)2-lipid A biosynthesis

1. Cmp-3-Deoxy-D-Manno-Oct-2-Ulosonate:(Kdo)2-Lipid Iva 3-Deoxy-D-Manno-Oct-2-Ulosonate Transferase [(2->8) Glycosidic Bond-Forming], EC 2.4.99.14
   CMP-KDO + kdo2-lipid iva <-> Kdo3-lipid IVA + CMP + H+  (cytosol)
   Genes: hif:HIBPF_16270 or hhl:Halha_2401 or hor:Hore_18890
Subsystem: Kdo transfer to lipid IVA III (Chlamydia)

1. Acetate Kinase (Ec:2.7.2.1), EC 2.7.2.15
   ATP + Acetate <-> Acetylphosphate + ADP  (cytosol)
   Genes: hip:CGSHiEE_06020
2. Acetyl-Coa:Phosphate Acetyltransferase, EC 2.3.1.8
   Phosphate + Acetyl-CoA <-> CoA + Acetylphosphate  (cytosol)
   Genes: hit:NTHI1374
Subsystem: Taurine and hypotaurine metabolism

1. ATP:molybdopterin adenylyltransferase, EC 2.7.7.75
   Molybdopterin + ATP <-> 5'-O-{[({[(5aR,8R,9aR)-2-amino-4-oxo-6-sulfanyl-7-sulfido-3,5,5a,8,9a,10-hexahydro-4H-pyrano[3,2-g]pteridin-8-yl]methoxy}phosphinato)oxy]phosphinato}adenosine + PPi  (cytosol)
   Genes: rpne:NCTC8284_03738 or hit:NTHI0454
2. Adenylyl-Molybdopterin:Molybdate Molybdate Transferase (Amp-Forming), EC 2.10.1.1
   Molybdate + 5'-O-{[({[(5aR,8R,9aR)-2-amino-4-oxo-6-sulfanyl-7-sulfido-3,5,5a,8,9a,10-hexahydro-4H-pyrano[3,2-g]pteridin-8-yl]methoxy}phosphinato)oxy]phosphinato}adenosine + H+ <-> Mo-molybdopterin + H2O + AMP  (cytosol)
   Genes: iva:Isova_2221 or asr:WL1483_2535 or hit:NTHI1682 or masw:AM586_22585 or aai:AARI_04680
Subsystem: molybdenum cofactor biosynthesis

1. delta2-isopentenyl-diphosphate:tRNA isopentenyltransferase, EC 2.5.1.75
   DMAPP + tRNA <-> tRNA containing 6-isopentenyladenosine + PPi  (cytosol)
   Genes: hiw:NTHI477_01097
Subsystem: Zeatin biosynthesis

1. 3-Hydroxypropionyl-CoA hydro-lyase, EC 4.2.1.116, 4.2.1.17
   3-Hydroxypropanoyl-CoA <-> Acrylyl-CoA + H2O  (cytosol)
   Genes: dex:HWD60_13890
2. Malonyl-CoA Decarboxylase, EC 4.1.1.9
   Malonyl-CoA + H+ -> CO2 + Acetyl-CoA  (cytosol)
   Genes: sme:SMa0151
Subsystem: beta-Alanine metabolism

1. Atech2, EC 4.2.1.119, 4.2.1.17, 4.2.1.55
   3-Hydroxybutanoyl-CoA <-> H2O + Crotonyl-CoA  (cytosol)
   Genes: dex:HWD60_13890
Subsystem: unsaturated, even numbered fatty acid beta-oxidation

1. Transketolase, Putative, EC 2.2.1.1
   D-fructose-6-phosphate + Glyceraldehyde3-phosphate <-> D-Xylulose5-phosphate + D-Erythrose4-phosphate  (cytosol)
   Genes: hit:NTHI1189
2. Sedoheptulose 1,7-Bisphosphate D-Glyceraldehyde-3-Phosphate-Lyase, EC 4.1.2.-, 4.1.2.13
   D-Erythrose4-phosphate + Glycerone-phosphate <-> Sedoheptulose 1,7-bisphosphate  (cytosol)
   Genes: hit:NTHI0650
Subsystem: Carbon fixation in photosynthetic organisms

1. epsilon-Caprolactone lactonohydrolase, EC 3.1.1.-, 3.1.1.17
   2-Oxepanone + H2O -> 6-Hydroxyhexanoate + H+  (cytosol)
   Genes: kphy:AOZ06_24390 or lmoi:VV02_08280
Subsystem: Caprolactam degradation

1. O3-Acetyl-L-serine acetate-lyase (adding hydrogen sulfide), EC 2.5.1.47
   O-Acetyl-L-serine + Selenide <-> Acetate + Selenocysteine  (cytosol)
   Genes: hit:NTHI1269 or pfla:Pflav_073950 or thap:FNC98_15825
Subsystem: superpathway of seleno-compound metabolism

1. (R)-Prunasin beta-D-glucohydrolase, EC 3.2.1.118
   H2O + (R)-Prunasin <-> Mandelonitrile + ALPHA-D-GLUCOSE  (cytosol)
   Genes: now:GBF35_11770 or noa:BKM31_32915
2. amygdalin beta-glucosidase, EC 3.2.1.117
   (R)-Prunasin + ALPHA-D-GLUCOSE <-> (R)-Amygdalin + H2O  (cytosol)
   Genes: now:GBF35_11770 or noa:BKM31_32915
Subsystem: Cyanoamino acid metabolism

1. Beta-D-Glucosyl-2-Coumarinate Glucohydrolase, EC 3.2.1.21
   beta-D-Glucosyl-2-coumarinate + H2O <-> beta-D-Glucose + 2-Coumarinate  (cytosol)
   Genes: now:GBF35_11770 or noa:BKM31_32915
Subsystem: Phenylpropanoid biosynthesis

1. Alcohol:Nad+ Oxidoreductase, EC 1.1.1.1
   (2-Naphthyl)methanol + NAD <-> 2-Naphthaldehyde + NADH + H+  (cytosol)
   Genes: hiq:CGSHiGG_03525
2. 1-Hydroxymethylnaphthalene:Nad+ Oxidoreductase, EC 1.1.1.1
   1-Naphthalenemethanol + NAD <-> 1-Naphthaldehyde + NADH + H+  (cytosol)
   Genes: hiq:CGSHiGG_03525
Subsystem: Naphthalene degradation

1. 3,4-Dihydroxyphenylglycolaldehyde Reductase, EC 1.1.1.1
   3,4-Dihydroxymandelaldehyde + NADH + H+ <-> 3,4-Dihydroxyphenylethyleneglycol + NAD  (cytosol)
   Genes: hiq:CGSHiGG_03525
Subsystem: Tyrosine metabolism

1. Retinol Dehydrogenase, EC 1.1.1.1, 1.1.1.105
   Retinol + NAD <-> Retinal + NADH + H+  (cytosol)
   Genes: hiq:CGSHiGG_03525
Subsystem: Retinol metabolism

1. 4,4'-diaponeurosporenoate glucosyltransferase, EC 2.4.1.-
   4,4'-Diaponeurosporenic acid -> Glycosyl-4,4'-diaponeurosporenoate  (cytosol)
   Genes: snl:BJD96_00590
Subsystem: Carotenoid biosynthesis

1. rxn07573, EC 1.1.1.-
   3-Oxostearoyl-CoA + NADPH + H+ <-> 3-Hydroxystearoyl-CoA + NADP  (cytosol)
   Genes: hip:CGSHiEE_02510
Subsystem: Biosynthesis of unsaturated fatty acids

1. D-Ribose Pyranase, EC 5.-.-.-, 5.4.99.-, 5.4.99.62
   Ribose <-> beta-D-Ribofuranose  (cytosol)
   Genes: hin:HI0501
Subsystem: ribose phosphorylation

1. Itaconate--CoA ligase (ADP-forming), EC 6.2.1.5
   Itaconate + ATP + CoA <-> Itaconyl-CoA + ADP + Phosphate  (cytosol)
   Genes: hik:HifGL_000898 or hik:HifGL_000899
Subsystem: C5-Branched dibasic acid metabolism

1. 4-amino-5-aminomethyl-2-methylpyrimidine aminohydrolase, EC 3.5.99.2
   NH3 + Toxopyrimidine -> (4-amino-2-methylpyrimidin-5-yl)methanaminium + H2O + H+  (cytosol)
   Genes: hia:H733_0251
Subsystem: base-degraded thiamine salvage

1. Butanoyl-CoA:acetate CoA-transferase, EC 2.8.3.8
   Butyryl-CoA + Acetate <-> Butyrate + Acetyl-CoA  (cytosol)
   Genes: hit:NTHI0934 or hit:NTHI0935
2. RXN-8889, EC 2.8.3.-
   4-Hydroxybutanoate + Acetyl-CoA <-> 4-Hydroxybutyryl-CoA + Acetate  (cytosol)
   Genes: arf:AR1Y2_2846
Subsystem: Butanoate metabolism

1. Udp-N-Acetyl-D-Glucosamine:Undecaprenyl-Phosphate N-Acetyl-D-Glucosamine Phosphotransferase, EC 2.7.8.33
   UDP-N-acetylglucosamine + Undecaprenylphosphate <-> Undecaprenyl diphospho N-acetyl-glucosamine + UMP  (cytosol)
   Genes: hit:NTHI2025 or gur:Gura_3046
Subsystem: enterobacterial common antigen biosynthesis

1. 1-deoxy-1-imino-D-erythrose 4-phosphate synthase, EC 2.2.1.1
   Aminofructose 6-phosphate + ribose-5-phosphate <-> Iminoerythrose 4-phosphate + Sedoheptulose7-phosphate  (cytosol)
   Genes: hit:NTHI1189
Subsystem: Biosynthesis of ansamycins

1. N-Acetyl-D-galactosaminyl-(N-acetylneuraminyl)-D-galactosyl-D- glucosylceramide N-acetylhexosaminohydrolase, EC 3.2.1.52
   GM2 + H2O <-> N-Acetyl-beta-D-galactosamine + GM3  (cytosol)
   Genes: gdj:Gdia_1396
Subsystem: Glycosphingolipid biosynthesis - ganglio series

1. Carbonic acid hydro-lyase, EC 4.2.1.1
   H+ + H2CO3 <-> H2O + CO2  (cytosol)
   Genes: hin:HI1301
Subsystem: cyanate degradation

1. Phosphoenolpyruvate:glycerone phosphotransferase, EC 2.7.1.121
   Glycerone + Phosphoenolpyruvate -> Pyruvate + Glycerone-phosphate  (cytosol)
   Genes: cub:BJK06_17685
Subsystem: glycerol degradation V

1. ALAR, EC 5.1.1.1
   L-Alanine <-> D-Alanine  (cytosol)
   Genes: hiz:R2866_1110
2. ALAALAr, EC 6.3.2.4
   2 D-Alanine + ATP -> ADP + Phosphate + H+ + Ala-Ala  (cytosol)
   Genes: hiz:R2866_1261
Subsystem: D-Alanine metabolism

1. Acrylamidase, EC 3.5.1.4
   Acrylamide + H2O -> Acrylate + NH3  (cytosol)
   Genes: lagg:B0E33_10030
Subsystem: Styrene degradation

1. lipoyl-[acp]:protein N6-lipoyltransferase, EC 2.3.1.181
   Apoprotein + Lipoyl-ACP <-> H+ + ACP + Protein N6-(lipoyl)lysine  (cytosol)
   Genes: hit:NTHI0034
2. octanoyl-[acp]:protein N6-octanoyltransferase, EC 2.3.1.181
   Apoprotein + Octanoyl-ACP <-> Protein N6-(octanoyl)lysine + H+ + ACP  (cytosol)
   Genes: hit:NTHI0034
Subsystem: Lipoic acid metabolism

1. GDP-mannose: D-fructose-6-phosphate 2-alpha-D-mannosyltransferase, EC 2.4.1.246
   GDP-mannose + 6-O-phosphonato-beta-D-fructofuranose <-> Mannosylfructose 6-phosphate + GDP  (cytosol)
   Genes: mmed:Mame_02236
Subsystem: mannosylfructose biosynthesis

1. Penicillin hydrolase, EC 3.5.2.6
   Penam + H2O <-> Penicilloic acid + H+  (cytosol)
   Genes: ada:A5CPEGH6_06590
Subsystem: Penicillin and cephalosporin biosynthesis

1. Toluene,NADPH:oxogen oxidoreductase (2-hydroxylating), EC 1.14.13.7
   Toluol + NADPH + O2 + H+ -> o-Cresol + H2O + NADP  (cytosol)
   Genes: aql:BXU06_12775
2. o-Cresol,NADPH:oxogen oxidoreductase (2-hydroxylating), EC 1.14.13.7
   NADPH + O2 + H+ + o-Cresol -> 3-Methylcatechol + H2O + NADP  (cytosol)
   Genes: aql:BXU06_12775
Subsystem: Toluene degradation

1. R06113, EC 3.2.1.122, 3.2.1.93
   H2O + Trehalose 6-phosphate <-> beta-D-Glucose + beta-D-Glucose 6-phosphate  (cytosol)
   Genes: elp:P12B_c3817
Subsystem: trehalose degradation I (low osmolarity)

1. type III pantothenate kinase, EC 2.7.1.33
   ADP + H+ -> ATP + PAN  (cytosol)
Subsystem: superpathway of coenzyme A biosynthesis III (mammals)

1. glycerol-3-phosphate acyltransferase (C18:0)
   Glycerol-3-phosphate + Stearoyl-[acyl-carrier protein] <-> 1-octadecanoyl-sn-glycerol 3-phosphate + ACP  (cytosol)
Subsystem: oleate biosynthesis III (cyanobacteria)

1. Acyl-Coa:Malonyl-Coa C-Acyltransferase (Decarboxylating, Oxoacyl- And Enoyl-Reducing, Thioester-Hydrolysing), EC 2.3.1.161
   11 NADPH + S-Adenosyl-L-methionine + Acetyl-CoA + 18 H+ + 8 Malonyl-CoA -> Dihydromonacolin L + 6 H2O + 11 NADP + 9 CoA + 8 CO2 + S-Adenosyl-homocysteine  (cytosol)
Subsystem: lovastatin biosynthesis

1. rxn45238_c
   L-Cysteine <-> H2S + (2R)-2-azaniumyl-4-{[(2R)-2-azaniumyl-2-carboxylatoethyl]sulfanyl}butanoate  (cytosol)
Subsystem: hydrogen sulfide biosynthesis II (mammalian)

1. rxn46162_c, EC 2.6.1.99
   Pyruvate + L-Tryptophan -> L-Alanine  (cytosol)
Subsystem: indolmycin biosynthesis

1. RXN-9458.ce
   2 Fe2+ [extracellular] <-> 2 Fe2+ [cytosol]
Subsystem: iron reduction and absorption

1. L-aspartate transport via diffusion (extracellular to periplasm)
   L-Aspartate [extracellular] <-> L-Aspartate [cytosol]
Subsystem: C4 photosynthetic carbon assimilation cycle, NAD-ME type